A KEGG organism pathway
Organism: Marmota marmota marmota (Alpine marmot) (Eukaryotes > Animals > Mammals > Rodents) (part 5 of 15)
The steps and any description are KEGG's general ones. This genome's genes are matched to them by orthology.

[Reaction sequence 44]
Step 5: Adenylated molybdopterin <=> Molybdoenzyme molybdenum cofactor. Adenylated molybdopterin + Molybdate <=> Molybdoenzyme molybdenum cofactor + AMP + H2O (R09735, EC 2.10.1.1). Catalysed by gephyrin: Gphn.

[Reaction sequence 45]
Step 1: GMP <=> Guanosine. GMP + H2O <=> Guanosine + Orthophosphate (R01227, EC 3.1.3.5). Catalysed by 5'-nucleotidase: 107137479, 107139293, Nt5c1a, 107142750, Nt5c2, Nt5dc4, Nt5m, Nt5c; 5'-nucleotidase: Nt5e.
Step 2: Guanosine <=> Guanine. Guanosine + Orthophosphate <=> Guanine + alpha-D-Ribose 1-phosphate (R02147, EC 2.4.2.1). Catalysed by purine-nucleoside phosphorylase: Pnp; purine-nucleoside/S-methyl-5'-thioadenosine phosphorylase / adenosine deaminase: 107141064.
Step 3: Guanine <=> Xanthine. Guanine + H2O <=> Xanthine + Ammonia (R01676, EC 3.5.4.3). Catalysed by guanine deaminase: Gda (107148278).
Step 4: Xanthine <=> Urate. Reaction R02103 (Xdh), as in step 7 of reaction sequence 17. Alternatively: Reaction R02107 (Xdh), as in step 7 of reaction sequence 17.

[Reaction sequence 46]
Step 1: L-Tyrosine <=> 3-Iodo-L-tyrosine. Hydroiodic acid + 3-Iodo-L-tyrosine <=> Iodine + L-Tyrosine (R03539, EC 1.11.1.8). Catalysed by thyroid peroxidase: Tpo (107137072).
Step 2: 3-Iodo-L-tyrosine <=> 3,5-Diiodo-L-tyrosine. Hydroiodic acid + 3,5-Diiodo-L-tyrosine <=> 3-Iodo-L-tyrosine + Iodine (R03973, EC 1.11.1.8). Catalysed by thyroid peroxidase: Tpo.
Step 3: 3,5-Diiodo-L-tyrosine <=> Triiodothyronine. 3-Iodo-L-tyrosine + 3,5-Diiodo-L-tyrosine + Hydrogen peroxide <=> Triiodothyronine + Dehydroalanine + 2 H2O (R03953, EC 1.11.1.8). Catalysed by thyroid peroxidase: Tpo.
Step 4: From the product of step 2: 3,5-Diiodo-L-tyrosine <=> Thyroxine. 2 3,5-Diiodo-L-tyrosine + Hydrogen peroxide <=> Thyroxine + Dehydroalanine + 2 H2O (R03208, EC 1.11.1.8). Catalysed by thyroid peroxidase: Tpo.

[Reaction sequence 47]
Step 1: L-Methionine <=> S-Adenosyl-L-methionine. Reaction R00177 (Mat2b, Mat1a, Mat2a), as in step 1 of reaction sequence 12.
Step 2: S-Adenosyl-L-methionine <=> S-Adenosyl-L-homocysteine. S-Adenosyl-L-methionine + DNA cytosine <=> S-Adenosyl-L-homocysteine + 5-Methylcytosine in DNA (R04858, EC 2.1.1.37). Catalysed by DNA (cytosine-5)-methyltransferase 1: Dnmt1 (107145167); DNA (cytosine-5)-methyltransferase 3: Dnmt3a (107137451).
Step 3: S-Adenosyl-L-homocysteine <=> L-Homocysteine. S-Adenosyl-L-homocysteine + H2O <=> Adenosine + L-Homocysteine (R00192, EC 3.13.2.1). Catalysed by adenosylhomocysteinase: Ahcy (107138787), Ahcyl2 (107149062), Ahcyl1 (107158607).
Step 4: L-Serine + L-Homocysteine <=> L-Cystathionine. L-Serine + L-Homocysteine <=> L-Cystathionine + H2O (R01290, EC 4.2.1.22). Catalysed by cystathionine beta-synthase: Cbs (107136514).

[Reaction sequence 48]
Step 1: IMP <=> N6-(1,2-Dicarboxyethyl)-AMP. GTP + IMP + L-Aspartate <=> GDP + Orthophosphate + N6-(1,2-Dicarboxyethyl)-AMP (R01135, EC 6.3.4.4). Catalysed by adenylosuccinate synthase: Adss2 (107140470), Adss1 (107144930).
Step 2: N6-(1,2-Dicarboxyethyl)-AMP <=> AMP. N6-(1,2-Dicarboxyethyl)-AMP <=> Fumarate + AMP (R01083, EC 4.3.2.2). Catalysed by adenylosuccinate lyase: 107145128, Adsl (107155860).
Step 3: AMP => ADP. ATP + AMP <=> 2 ADP (R00127, EC 2.7.4.3). Catalysed by adenylate kinase: Ak4 (107141688), Ak2 (107141985), Ak5 (107146428), Ak7 (107150392), Ak1 (107152059), Ak8 (107152157), 107158348, 125619557; adenylate kinase: Ak6 (107139430), 125612050; adenylate/nucleoside-diphosphate kinase: Ak9. Alternatively: Nucleoside triphosphate + AMP <=> NDP + ADP (R00333, EC 2.7.4.10). Catalysed by nucleoside-triphosphate--adenylate kinase: Ak3 (107148242).
Step 4: ADP <=> ATP. ATP + NDP <=> ADP + Nucleoside triphosphate (R00331, EC 2.7.4.6). Catalysed by nucleoside-diphosphate kinase: Nme6, Nme4, Nme7, Nme2, 107154553; adenylate/nucleoside-diphosphate kinase: Ak9.

[Reaction sequence 49]
Step 1: 1-Phosphatidyl-D-myo-inositol <=> 1-Phosphatidyl-1D-myo-inositol 4-phosphate. ATP + 1-Phosphatidyl-D-myo-inositol <=> ADP + 1-Phosphatidyl-1D-myo-inositol 4-phosphate (R03361, EC 2.7.1.67). Catalysed by phosphatidylinositol 4-kinase A: Pi4ka (107154684); phosphatidylinositol 4-kinase type 2: Pi4k2b (107139160), Pi4k2a (107149941); phosphatidylinositol 4-kinase B: Pi4kb (107156809).
Step 2: 1-Phosphatidyl-1D-myo-inositol 4-phosphate <=> 1-Phosphatidyl-D-myo-inositol 4,5-bisphosphate. ATP + 1-Phosphatidyl-1D-myo-inositol 4-phosphate <=> ADP + 1-Phosphatidyl-D-myo-inositol 4,5-bisphosphate (R03469, EC 2.7.1.68). Catalysed by 1-phosphatidylinositol-4-phosphate 5-kinase: Pip5k1b (107148198), Pip5k1a (107156812), Pip5k1c (107157438); phosphatidylinositol-4-phosphate 5-kinase-like protein 1: Pip5kl1 (107152177).
Step 3: 1-Phosphatidyl-D-myo-inositol 4,5-bisphosphate <=> D-myo-Inositol 1,4,5-trisphosphate. 1-Phosphatidyl-D-myo-inositol 4,5-bisphosphate + H2O <=> D-myo-Inositol 1,4,5-trisphosphate + 1,2-Diacyl-sn-glycerol (R03435, EC 3.1.4.11). Catalysed by phosphatidylinositol phospholipase C, gamma-1: Plcg1 (107138082); phosphatidylinositol phospholipase C, delta: Plcd4 (107138699), Plcd1 (107145501), Plcd3 (107150677); phosphatidylinositol phospholipase C, beta: Plcb3 (107135966), Plcb2 (107138232), Plcb1 (107145453), 107145524; phosphatidylinositol phospholipase C, gamma-2: Plcg2 (107150868); phosphatidylinositol phospholipase C, epsilon: Plce1 (107154413); phosphatidylinositol phospholipase C, zeta: Plcz1 (107152761); phosphatidylinositol phospholipase C, eta: Plch1 (107143295), 107155445.
Step 4: D-myo-Inositol 1,4,5-trisphosphate <=> 1D-myo-Inositol 1,3,4,5-tetrakisphosphate. ATP + D-myo-Inositol 1,4,5-trisphosphate <=> ADP + 1D-myo-Inositol 1,3,4,5-tetrakisphosphate (R03433, EC 2.7.1.127). Catalysed by 1D-myo-inositol-triphosphate 3-kinase: Itpka (107138200), Itpkb (107140488), Itpkc (107151450).

[Reaction sequence 50]
Step 1: 1D-myo-Inositol 1,3,4,5-tetrakisphosphate <=> 1D-myo-Inositol 1,3,4-trisphosphate. 1D-myo-Inositol 1,3,4,5-tetrakisphosphate + H2O <=> 1D-myo-Inositol 1,3,4-trisphosphate + Orthophosphate (R03430, EC 3.1.3.56). Catalysed by inositol polyphosphate 5-phosphatase INPP5A: Inpp5a (107152934); inositol polyphosphate 5-phosphatase INPP5J/K: Inpp5k (107155210), Inpp5j (107158505).
Step 2: 1D-myo-Inositol 1,3,4-trisphosphate <=> D-myo-Inositol 3,4-bisphosphate. 1D-myo-Inositol 1,3,4-trisphosphate + H2O <=> D-myo-Inositol 3,4-bisphosphate + Orthophosphate (R03427, EC 3.1.3.57). Catalysed by inositol polyphosphate 1-phosphatase: Inpp1 (107138546).
Step 3: D-myo-Inositol 3,4-bisphosphate <=> 1D-myo-Inositol 3-phosphate. D-myo-Inositol 3,4-bisphosphate + H2O <=> 1D-myo-Inositol 3-phosphate + Orthophosphate (R04372, EC 3.1.3.66). Catalysed by inositol polyphosphate-4-phosphatase: Inpp4b (107141233), Inpp4a (107154115).
Step 4: 1D-myo-Inositol 3-phosphate <=> myo-Inositol. 1D-myo-Inositol 3-phosphate + H2O <=> myo-Inositol + Orthophosphate (R01187, EC 3.1.3.25). Catalysed by myo-inositol-1(or 4)-monophosphatase: Impa1 (107142472), Impa2 (107159447).

[Reaction sequence 51]
Step 1: [Protein]-L-serine <=> (Xyl)1 (Ser)1. UDP-D-xylose + [Protein]-L-serine <=> UDP + G00154 (R05925, EC 2.4.2.26). Catalysed by protein xylosyltransferase: Xylt1 (107146530), Xylt2 (107150455).
Step 2: (Xyl)1 (Ser)1 <=> (Gal)1 (Xyl)1 (Ser)1. UDP-D-galactose + G00154 <=> UDP + G00155 (R05926, EC 2.4.1.133). Catalysed by xylosylprotein 4-beta-galactosyltransferase: B4galt7 (107144735).
Step 3: (Gal)1 (Xyl)1 (Ser)1 <=> (Gal)2 (Xyl)1 (Ser)1. UDP-D-galactose + G00155 <=> UDP + G00156 (R05927, EC 2.4.1.134). Catalysed by galactosylxylosylprotein 3-beta-galactosyltransferase: B3galt6 (107155460).
Step 4: (Gal)2 (Xyl)1 (Ser)1 <=> (Gal)2 (GlcA)1 (Xyl)1 (Ser)1. UDP-D-glucuronate + G00156 <=> UDP + G00157 (R05928, EC 2.4.1.135). Catalysed by galactosylgalactosylxylosylprotein 3-beta-glucuronosyltransferase 3: B3gat3 (107135919).

[Reaction sequence 52]
Step 1: Glycine + Lipoylprotein <=> [Protein]-S8-aminomethyldihydrolipoyllysine + CO2 (R03425, EC 1.4.4.2). Catalysed by glycine cleavage system P protein (glycine dehydrogenase): Gldc (107148228).
Step 2: [Protein]-S8-aminomethyldihydrolipoyllysine + Tetrahydrofolate <=> Dihydrolipoylprotein + 5,10-Methylenetetrahydrofolate + Ammonia (R04125, EC 2.1.2.10). Catalysed by glycine cleavage system T protein (aminomethyltransferase): Amt (107143481).
Step 3: Dihydrolipoylprotein <=> Lipoylprotein. Dihydrolipoylprotein + NAD+ <=> Lipoylprotein + NADH + H+ (R03815, EC 1.8.1.4). Catalysed by dihydrolipoyl dehydrogenase: Dld.
Step 4: From the substrate of step 2: Glycine + Tetrahydrofolate <=> Ammonia + 5,10-Methylenetetrahydrofolate. Glycine + Tetrahydrofolate + NAD+ <=> 5,10-Methylenetetrahydrofolate + Ammonia + CO2 + NADH + H+ (R01221, EC 1.4.1.27). Catalysed by glycine cleavage system P protein (glycine dehydrogenase): Gldc; dihydrolipoyl dehydrogenase: Dld; glycine cleavage system T protein (aminomethyltransferase): Amt; glycine cleavage system H protein: 107137881, 107146200, 107147922, 107149515, Gcsh (107150875).

[Reaction sequence 53]
Step 1: D-Galactose <=> alpha-D-Galactose (R10619, EC 5.1.3.3). Catalysed by aldose 1-epimerase: 107137018, 107137019.
Step 2: alpha-D-Galactose <=> alpha-D-Galactose 1-phosphate. ATP + alpha-D-Galactose <=> ADP + alpha-D-Galactose 1-phosphate (R01092, EC 2.7.1.6). Catalysed by galactokinase: Galk1 (107157774).
Step 3: alpha-D-Galactose 1-phosphate + UDP-glucose <=> UDP-alpha-D-galactose + D-Glucose 1-phosphate. UDP-glucose + alpha-D-Galactose 1-phosphate <=> D-Glucose 1-phosphate + UDP-alpha-D-galactose (R00955, EC 2.7.7.12). Catalysed by UDPglucose--hexose-1-phosphate uridylyltransferase: Galt (107147833).
Step 4: UDP-alpha-D-galactose <=> UDP-glucose. UDP-glucose <=> UDP-alpha-D-galactose (R00291, EC 5.1.3.2). Catalysed by UDP-glucose 4-epimerase: Gale (107142131).

[Reaction sequence 54]
Step 1: N-Acylsphingosine <=> Galactosylceramide. UDP-alpha-D-galactose + N-Acylsphingosine <=> UDP + Galactosylceramide (R01500, EC 2.4.1.47). Catalysed by ceramide galactosyltransferase: Ugt8 (107141407).
Step 2: Galactosylceramide <=> Sulfatide. 3'-Phosphoadenylyl sulfate + Galactosylceramide <=> Adenosine 3',5'-bisphosphate + Sulfatide (R04017, EC 2.8.2.11). Catalysed by galactosylceramide sulfotransferase: Gal3st1 (107158491).
Step 3: New starting compound: 1-Alkyl-2-acylglycerol <=> Galactosyl-1-alkyl-2-acylglycerol. 1-Alkyl-2-acylglycerol + UDP-alpha-D-galactose <=> Galactosyl-1-alkyl-2-acylglycerol + UDP (R10804, EC 2.4.1.47). Catalysed by ceramide galactosyltransferase: Ugt8.
Step 4: Galactosyl-1-alkyl-2-acylglycerol <=> Seminolipid. 3'-Phosphoadenylyl sulfate + Galactosyl-1-alkyl-2-acylglycerol <=> Adenosine 3',5'-bisphosphate + Seminolipid (R10805, EC 2.8.2.11). Catalysed by galactosylceramide sulfotransferase: Gal3st1.

[Reaction sequence 55 (genes listed for only part of it)]
Step 1: Dermatan sulfate <=> (GalNAc)2 (GlcA)1 (LIdoA)1 (S)3. Reaction R07820. No gene is listed for this step.
Step 2: (GalNAc)2 (GlcA)1 (LIdoA)1 (S)3 <=> (GalNAc)2 (GlcA)1 (LIdoA)1 (S)2. G13041 + H2O <=> G13042 + Sulfate (R07821, EC 3.1.6.13). Catalysed by iduronate 2-sulfatase: Ids.
Step 3: (GalNAc)2 (GlcA)1 (LIdoA)1 (S)2 <=> (GalNAc)2 (GlcA)1 (S)2. G13042 + H2O <=> G12336 + L-Iduronic acid (R07822, EC 3.2.1.76). Catalysed by L-iduronidase: Idua.
Step 4: (GalNAc)2 (GlcA)1 (S)2 <=> (GalNAc)2 (GlcA)1 (S)1. G12336 + H2O <=> G13043 + Sulfate (R07823, EC 3.1.6.12). Catalysed by arylsulfatase B: Arsb (107152307).
Step 5: (GalNAc)2 (GlcA)1 (S)1 <=> DWA-2. G13043 + H2O <=> DWA-2 + N-Acetylgalactosamine (R07824, EC 3.2.1.35). Catalysed by hyaluronoglucosaminidase: Hyal2 (107143451), Hyal1 (107143452), Hyal3 (107143453), Spam1 (107144414), 107144606, 107144607.

[Reaction sequence 56]
Step 1: Acetyl-CoA <=> Malonyl-CoA. ATP + Acetyl-CoA + HCO3- <=> ADP + Orthophosphate + Malonyl-CoA (R00742, EC 6.4.1.2). Catalysed by acetyl-CoA carboxylase / biotin carboxylase 2: Acacb (107154522); acetyl-CoA carboxylase / biotin carboxylase 1: Acaca (107150363).
Step 2: Malonyl-CoA <=> Malonyl-[acyl-carrier protein]. Malonyl-CoA + Acyl-carrier protein <=> CoA + Malonyl-[acyl-carrier protein] (R01626, EC 2.3.1.39, 2.3.1.85). Catalysed by [acyl-carrier-protein] S-malonyltransferase: 107135078, Mcat (107155760); fatty acid synthase, animal type: Fasn.
Step 3: From the substrate of step 1: Acetyl-CoA <=> Acetyl-[acyl-carrier protein]. Acetyl-CoA + Acyl-carrier protein <=> CoA + Acetyl-[acyl-carrier protein] (R01624, EC 2.3.1.85). Catalysed by fatty acid synthase, animal type: Fasn.
Step 4: Acetyl-[acyl-carrier protein] + Malonyl-[acyl-carrier protein] <=> Acetoacetyl-[acp]. Reaction R04355 (Fasn, Oxsm), as in step 1 of reaction sequence 2.

[Reaction sequence 57]
Step 1: sn-Glycerol 3-phosphate <=> 1-Acyl-sn-glycerol 3-phosphate. sn-Glycerol 3-phosphate + Acyl-CoA <=> 1-Acyl-sn-glycerol 3-phosphate + CoA (R00851, EC 2.3.1.15). Catalysed by glycerol-3-phosphate O-acyltransferase 1/2: Gpam (107149890), Gpat2 (107154143); glycerol-3-phosphate O-acyltransferase 3/4: Gpat3 (107153676), Gpat4 (107159635).
Step 2: 1-Acyl-sn-glycerol 3-phosphate <=> Phosphatidate. Phosphatidate + CoA <=> 1-Acyl-sn-glycerol 3-phosphate + Acyl-CoA (R02241, EC 2.3.1.51). Catalysed by lysophosphatidate acyltransferase: Agpat1 (107143758), Agpat2 (107159200); lysocardiolipin and lysophospholipid acyltransferase: Lclat1 (107137378); lysophospholipid acyltransferase 1/2: Mboat2 (107137065), Mboat1 (107149386); lysophosphatidic acid acyltransferase / lysophosphatidylinositol acyltransferase: Agpat3 (107136530), Agpat4 (107153104); lysophosphatidiate acyltransferase: Agpat5 (107158189).
Step 3: Phosphatidate <=> 1,2-Diacyl-sn-glycerol. Phosphatidate + H2O <=> 1,2-Diacyl-sn-glycerol + Orthophosphate (R02239, EC 3.1.3.4). Catalysed by phospholipid phosphatase: Plpp3 (107141723), Plpp1 (107151884), Plpp2 (107157386); phosphatidate phosphatase LPIN: Lpin1 (107137492), Lpin3 (107138969), Lpin2 (107139612).
Step 4: 1,2-Diacyl-sn-glycerol <=> Triacylglycerol. Triacylglycerol + CoA <=> 1,2-Diacyl-sn-glycerol + Acyl-CoA (R02251, EC 2.3.1.20). Catalysed by diacylglycerol O-acyltransferase 1: Dgat1 (107143024); diacylglycerol O-acyltransferase 2: Dgat2 (107135503).

[Reaction sequence 58]
Step 1: D-Fructose 6-phosphate <=> D-Glucosamine 6-phosphate. L-Glutamine + D-Fructose 6-phosphate <=> L-Glutamate + D-Glucosamine 6-phosphate (R00768, EC 2.6.1.16). Catalysed by glutamine---fructose-6-phosphate transaminase (isomerizing): Gfpt1 (107136979), Gfpt2 (107159799).
Step 2: D-Glucosamine 6-phosphate <=> N-Acetyl-D-glucosamine 6-phosphate. Acetyl-CoA + D-Glucosamine 6-phosphate <=> CoA + N-Acetyl-D-glucosamine 6-phosphate (R02058, EC 2.3.1.4). Catalysed by glucosamine-phosphate N-acetyltransferase: Gnpnat1 (107138281).
Step 3: N-Acetyl-D-glucosamine 6-phosphate <=> N-Acetyl-alpha-D-glucosamine 1-phosphate (R08193, EC 5.4.2.3). Catalysed by phosphoacetylglucosamine mutase: Pgm3 (107153485).
Step 4: N-Acetyl-alpha-D-glucosamine 1-phosphate <=> UDP-N-acetyl-alpha-D-glucosamine. UTP + N-Acetyl-alpha-D-glucosamine 1-phosphate <=> Diphosphate + UDP-N-acetyl-alpha-D-glucosamine (R00416, EC 2.7.7.23). Catalysed by UDP-N-acetylglucosamine/UDP-N-acetylgalactosamine diphosphorylase: Uap1 (107147448), Uap1l1 (107159112).

[Reaction sequence 59]
Step 1: L-Ornithine <=> L-Glutamate 5-semialdehyde. L-Ornithine + 2-Oxoglutarate <=> L-Glutamate 5-semialdehyde + L-Glutamate (R00667, EC 2.6.1.13). Catalysed by ornithine--oxo-acid transaminase: Oat (107152849).
Step 2: L-Glutamate 5-semialdehyde <=> (S)-1-Pyrroline-5-carboxylate. L-Glutamate 5-semialdehyde <=> (S)-1-Pyrroline-5-carboxylate + H2O (R03314). Non-enzymatic.
Step 3: (S)-1-Pyrroline-5-carboxylate <=> L-Proline. L-Proline + NAD+ <=> (S)-1-Pyrroline-5-carboxylate + NADH + H+ (R01248, EC 1.5.1.2). Catalysed by pyrroline-5-carboxylate reductase: Pycr2 (107140498), Pycr3 (107142991), Pycr1 (107157687). Alternatively: L-Proline + NADP+ <=> (S)-1-Pyrroline-5-carboxylate + NADPH + H+ (R01251, EC 1.5.1.2). Catalysed by pyrroline-5-carboxylate reductase: Pycr2, Pycr3, Pycr1.
Step 4: L-Proline <=> (S)-1-Pyrroline-5-carboxylate. L-Proline + Quinone <=> (S)-1-Pyrroline-5-carboxylate + Hydroquinone (R01253, EC 1.5.5.2). Catalysed by proline dehydrogenase: Prodh (107154737).

[Reaction sequence 60]
Step 1: C22970 <=> C22971. C22970 + H2O <=> C22971 + Hexadecanoic acid (R13398, EC 3.-.-.-). Catalysed by GPI inositol-deacylase: Pgap1 (107138566).
Step 2: C22971 <=> C22963. C22971 + H2O <=> C22963 + Ethanolamine phosphate (R13399, EC 3.1.-.-). Catalysed by ethanolamine phosphate phosphodiesterase: Mppe1 (107159456).
Step 3: C22963 <=> C22964. C22963 + H2O <=> C22964 + Unsaturated fatty acid (R13394, EC 3.1.1.-). Catalysed by post-GPI attachment to proteins factor 3: Pgap3 (107160001).
Step 4: C22964 <=> C22965. C22964 + Stearoyl-CoA <=> C22965 + CoA (R13396, EC 2.3.1.-). Catalysed by post-GPI attachment to proteins factor 2: Pgap2 (107135572).

[Reaction sequence 61]
Step 1: 3-Phospho-D-glycerate <=> 3-Phosphonooxypyruvate. 3-Phospho-D-glycerate + NAD+ <=> 3-Phosphonooxypyruvate + NADH + H+ (R01513, EC 1.1.1.95). Catalysed by D-3-phosphoglycerate dehydrogenase / 2-oxoglutarate reductase: Phgdh (107156211).
Step 2: 3-Phosphonooxypyruvate <=> O-Phospho-L-serine. O-Phospho-L-serine + 2-Oxoglutarate <=> 3-Phosphonooxypyruvate + L-Glutamate (R04173, EC 2.6.1.52). Catalysed by phosphoserine aminotransferase: Psat1 (107148298).
Step 3: O-Phospho-L-serine <=> L-Serine. O-Phospho-L-serine + H2O <=> L-Serine + Orthophosphate (R00582, EC 3.1.3.3). Catalysed by phosphoserine phosphatase: Psph (107147000).

[Reaction sequence 62]
Step 1: L-Glutamate <=> 4-Aminobutanoate. L-Glutamate <=> 4-Aminobutanoate + CO2 (R00261, EC 4.1.1.15). Catalysed by glutamate decarboxylase: Gad1 (107136916), Gad2 (107150323).
Step 2: 4-Aminobutanoate <=> Succinate semialdehyde. 4-Aminobutanoate + 2-Oxoglutarate <=> Succinate semialdehyde + L-Glutamate (R01648, EC 2.6.1.19). Catalysed by 4-aminobutyrate aminotransferase / (S)-3-amino-2-methylpropionate transaminase: Abat (107146635).
Step 3: Succinate semialdehyde <=> Succinate. Succinate semialdehyde + NAD+ + H2O <=> Succinate + NADH + H+ (R00713, EC 1.2.1.24). Catalysed by succinate-semialdehyde dehydrogenase: Aldh5a1 (107149296).

[Reaction sequence 63]
Step 1: Dimethylallyl diphosphate + Isopentenyl diphosphate <=> Geranyl diphosphate. Dimethylallyl diphosphate + Isopentenyl diphosphate <=> Diphosphate + Geranyl diphosphate (R01658, EC 2.5.1.1). Catalysed by farnesyl diphosphate synthase: Fdps (107156717); geranylgeranyl diphosphate synthase, type III: Ggps1 (107134671).
Step 2: Geranyl diphosphate + Isopentenyl diphosphate <=> trans,trans-Farnesyl diphosphate. Geranyl diphosphate + Isopentenyl diphosphate <=> Diphosphate + trans,trans-Farnesyl diphosphate (R02003, EC 2.5.1.10). Catalysed by farnesyl diphosphate synthase: Fdps; geranylgeranyl diphosphate synthase, type III: Ggps1.
Step 3: trans,trans-Farnesyl diphosphate + Isopentenyl diphosphate <=> Geranylgeranyl diphosphate. trans,trans-Farnesyl diphosphate + Isopentenyl diphosphate <=> Diphosphate + Geranylgeranyl diphosphate (R02061, EC 2.5.1.29). Catalysed by geranylgeranyl diphosphate synthase, type III: Ggps1.

[Reaction sequence 64]
Step 1: 1D-myo-Inositol 1,3,4-trisphosphate <=> 1D-myo-Inositol 1,3,4,6-tetrakisphosphate. ATP + 1D-myo-Inositol 1,3,4-trisphosphate <=> ADP + 1D-myo-Inositol 1,3,4,6-tetrakisphosphate (R03429, EC 2.7.1.159). Catalysed by inositol-1,3,4-trisphosphate 5/6-kinase / inositol-tetrakisphosphate 1-kinase: Itpk1 (107144651).
Step 2: 1D-myo-Inositol 1,3,4,6-tetrakisphosphate <=> 1D-myo-Inositol 1,3,4,5,6-pentakisphosphate. ATP + 1D-myo-Inositol 1,3,4,6-tetrakisphosphate <=> ADP + 1D-myo-Inositol 1,3,4,5,6-pentakisphosphate (R03478, EC 2.7.1.140). Catalysed by inositol-polyphosphate multikinase: Ipmk (107158210).
Step 3: 1D-myo-Inositol 1,3,4,5,6-pentakisphosphate <=> Phytic acid. Phytic acid + ADP <=> 1D-myo-Inositol 1,3,4,5,6-pentakisphosphate + ATP (R05202, EC 2.7.1.158). Catalysed by inositol-pentakisphosphate 2-kinase: Ippk (107159665).

[Reaction sequence 65]
Step 1: (Gal)2 (GlcA)1 (Xyl)1 (Ser)1 <=> (Gal)2 (GalNAc)1 (GlcA)1 (Xyl)1 (Ser)1. UDP-N-acetyl-D-galactosamine + G00157 <=> UDP + G00158 (R05929, EC 2.4.1.174). Catalysed by chondroitin sulfate N-acetylgalactosaminyltransferase 1/2: Csgalnact2 (107153395), Csgalnact1 (107153954).
Step 2: (Gal)2 (GalNAc)1 (GlcA)1 (Xyl)1 (Ser)1 <=> (Gal)2 (GalNAc)1 (GlcA)2 (Xyl)1 (Ser)1. UDP-D-glucuronate + G00158 <=> UDP + G00159 (R05931, EC 2.4.1.226). Catalysed by chondroitin polymerizing factor: Chpf (107138729); chondroitin polymerizing factor 2: Chpf2 (107148924); chondroitin sulfate synthase: Chsy1 (107148363), Chsy3 (125619127).
Step 3: (Gal)2 (GalNAc)1 (GlcA)2 (Xyl)1 (Ser)1 <=> (Gal)2 (GalNAc)2 (GlcA)2 (Xyl)1 (Ser)1. UDP-N-acetyl-D-galactosamine + G00159 <=> UDP + G00160 (R05932, EC 2.4.1.175). Catalysed by chondroitin polymerizing factor: Chpf; chondroitin sulfate synthase: Chsy1, Chsy3.

[Reaction sequence 66]
Step 1: (Gal)2 (GlcA)1 (Xyl)1 (Ser)1 <=> (Gal)2 (GlcA)1 (GlcNAc)1 (Xyl)1 (Ser)1. UDP-N-acetyl-D-glucosamine + G00157 <=> UDP + G00162 (R05930, EC 2.4.1.223). Catalysed by alpha-1,4-N-acetylglucosaminyltransferase EXTL2: Extl2 (107156554); alpha-1,4-N-acetylglucosaminyltransferase EXTL3: Extl3 (107153879).
Step 2: (Gal)2 (GlcA)1 (GlcNAc)1 (Xyl)1 (Ser)1 <=> (Gal)2 (GlcA)2 (GlcNAc)1 (Xyl)1 (Ser)1. UDP-D-glucuronate + G00162 <=> UDP + G00163 (R05935, EC 2.4.1.225). Catalysed by glucuronyl/N-acetylglucosaminyl transferase EXT1: Ext1 (107142875); glucuronyl/N-acetylglucosaminyl transferase EXT2: Ext2 (107135778).
Step 3: (Gal)2 (GlcA)2 (GlcNAc)1 (Xyl)1 (Ser)1 <=> (Gal)2 (GlcA)2 (GlcNAc)2 (Xyl)1 (Ser)1. UDP-N-acetyl-D-glucosamine + G00163 <=> UDP + G00164 (R05936, EC 2.4.1.224). Catalysed by alpha-1,4-N-acetylglucosaminyltransferase EXTL1: Extl1 (107142097); alpha-1,4-N-acetylglucosaminyltransferase EXTL3: Extl3.

[Reaction sequence 67]
Step 1: L-Arginine <=> Guanidinoacetate. L-Arginine + Glycine <=> L-Ornithine + Guanidinoacetate (R00565, EC 2.1.4.1). Catalysed by glycine amidinotransferase: Gatm (107138129).
Step 2: Guanidinoacetate <=> Creatine. S-Adenosyl-L-methionine + Guanidinoacetate <=> S-Adenosyl-L-homocysteine + Creatine (R01883, EC 2.1.1.2). Catalysed by guanidinoacetate N-methyltransferase: Gamt (107157248).
Step 3: Creatine <=> Phosphocreatine. ATP + Creatine <=> ADP + Phosphocreatine (R01881, EC 2.7.3.2). Catalysed by creatine kinase: Ckmt1a (107137804), Ckb (107144874), Ckmt2 (107152326); creatine kinase M-type: Ckm (107151351).
Step 4: Phosphocreatine <=> Creatinine. Phosphocreatine <=> Creatinine + Orthophosphate (R07420). Non-enzymatic.

[Reaction sequence 68]
Step 1: Cholic acid <=> Choloyl-CoA. ATP + Cholic acid + CoA <=> AMP + Diphosphate + Choloyl-CoA (R02794, EC 6.2.1.7). Catalysed by solute carrier family 27 (fatty acid transporter), member 5: Slc27a5.
Step 2: Choloyl-CoA <=> Taurocholate. Choloyl-CoA + Taurine <=> CoA + Taurocholate (R03720, EC 2.3.1.65). Catalysed by bile acid-CoA:amino acid N-acyltransferase: Baat, 107147755.
Step 3: From the product of step 1: Choloyl-CoA <=> Glycocholate. Choloyl-CoA + Glycine <=> CoA + Glycocholate (R03718, EC 2.3.1.65). Catalysed by bile acid-CoA:amino acid N-acyltransferase: Baat, 107147755.

[Reaction sequence 69]
Step 1: L-Glutamate <=> L-Glutamyl 5-phosphate. ATP + L-Glutamate <=> ADP + L-Glutamyl 5-phosphate (R00239, EC 2.7.2.11). Catalysed by delta-1-pyrroline-5-carboxylate synthetase: Aldh18a1 (107149748).
Step 2: L-Glutamyl 5-phosphate <=> L-Glutamate 5-semialdehyde. L-Glutamate 5-semialdehyde + Orthophosphate + NADP+ <=> L-Glutamyl 5-phosphate + NADPH + H+ (R03313, EC 1.2.1.41). Catalysed by delta-1-pyrroline-5-carboxylate synthetase: Aldh18a1.
Step 3: L-Glutamate 5-semialdehyde <=> (S)-1-Pyrroline-5-carboxylate. L-Glutamate 5-semialdehyde <=> (S)-1-Pyrroline-5-carboxylate + H2O (R03314). Non-enzymatic.
Step 4: (S)-1-Pyrroline-5-carboxylate <=> L-Proline. Reaction R01251 (Pycr2, Pycr3, Pycr1), as in step 3 of reaction sequence 59.

[Reaction sequence 70]
Step 1: Triacylglycerol <=> 1,2-Diacyl-sn-glycerol. Triacylglycerol + H2O <=> 1,2-Diacyl-sn-glycerol + Fatty acid (R02250, EC 3.1.1.3). Catalysed by bile salt-stimulated lipase: Cel (107152156); patatin-like phospholipase domain-containing protein 3: Pnpla3 (107155813); pancreatic triacylglycerol lipase: 107152947; pancreatic lipase-related protein 1: 107152949; pancreatic lipase-related protein 2: 107152890; gastric triacylglycerol lipase: 107153449; patatin-like phospholipase domain-containing protein 2: Pnpla2 (107157086); hepatic triacylglycerol lipase: Lipc (107137609); endothelial lipase: Lipg (107139511).
Step 2: 1,2-Diacyl-sn-glycerol <=> 1-Acylglycerol. 1,2-Diacyl-sn-glycerol + H2O <=> 1-Acylglycerol + Fatty acid (R02687, EC 3.1.1.3). Catalysed by bile salt-stimulated lipase: Cel; patatin-like phospholipase domain-containing protein 3: Pnpla3; pancreatic triacylglycerol lipase: 107152947; pancreatic lipase-related protein 1: 107152949; pancreatic lipase-related protein 2: 107152890; gastric triacylglycerol lipase: 107153449; patatin-like phospholipase domain-containing protein 2: Pnpla2; hepatic triacylglycerol lipase: Lipc; endothelial lipase: Lipg.
Step 3: 1-Acylglycerol <=> Glycerol. 1-Acylglycerol + H2O <=> Glycerol + Fatty acid (R01351, EC 3.1.1.23). Catalysed by acylglycerol lipase: Mgll (107160075); abhydrolase domain-containing protein 16A: Abhd16a (107143726).

[Reaction sequence 71]
Step 1: Propanoyl-CoA <=> (S)-Methylmalonyl-CoA. ATP + Propanoyl-CoA + HCO3- <=> ADP + Orthophosphate + (S)-Methylmalonyl-CoA (R01859, EC 6.4.1.3). Catalysed by propionyl-CoA carboxylase alpha subunit: Pcca (107140928); propionyl-CoA carboxylase beta subunit: Pccb (107143372).
Step 2: (S)-Methylmalonyl-CoA <=> (R)-Methylmalonyl-CoA. (R)-Methylmalonyl-CoA <=> (S)-Methylmalonyl-CoA (R02765, EC 5.1.99.1). Catalysed by methylmalonyl-CoA/ethylmalonyl-CoA epimerase: Mcee (107148484).
Step 3: (R)-Methylmalonyl-CoA <=> Succinyl-CoA (R00833, EC 5.4.99.2). Catalysed by methylmalonyl-CoA mutase: Mmut (107143983).

[Reaction sequence 72]
Step 1: Choline <=> Betaine aldehyde. Choline + Acceptor <=> Betaine aldehyde + Reduced acceptor (R01025, EC 1.1.99.1). Catalysed by choline dehydrogenase: Chdh (107149622).
Step 2: Betaine aldehyde <=> Betaine. Betaine aldehyde + NAD+ + H2O <=> Betaine + NADH + 2 H+ (R02565, EC 1.2.1.8). Catalysed by aldehyde dehydrogenase family 7 member A1: Aldh7a1. Alternatively: Betaine aldehyde + NADP+ + H2O <=> Betaine + NADPH + 2 H+ (R02566, EC 1.2.1.8). Catalysed by aldehyde dehydrogenase family 7 member A1: Aldh7a1.

[Reaction sequence 73]
Step 1: Lactosylceramide <=> GM3. CMP-N-acetylneuraminate + Lactosylceramide <=> CMP + GM3 (R05937, EC 2.4.3.9). Catalysed by lactosylceramide alpha-2,3-sialyltransferase (sialyltransferase 9): St3gal5 (107159736).
Step 2: GM3 <=> GD3. CMP-N-acetylneuraminate + GM3 <=> CMP + GD3 (R05940, EC 2.4.3.8). Catalysed by alpha-N-acetylneuraminate alpha-2,8-sialyltransferase (sialyltransferase 8A): St8sia1 (107152803).
Step 3: GD3 <=> GT3. CMP-N-acetylneuraminate + GD3 <=> CMP + GT3 (R05947, EC 2.4.3.8). Catalysed by alpha-N-acetyl-neuraminate alpha-2,8-sialyltransferase (sialyltransferase 8E): St8sia5 (107139523); alpha-N-acetylneuraminate alpha-2,8-sialyltransferase (sialyltransferase 8A): St8sia1.

[Reaction sequence 74]
Step 1: Choline <=> Choline phosphate. ATP + Choline <=> ADP + Choline phosphate (R01021, EC 2.7.1.32). Catalysed by choline/ethanolamine kinase: Chka (107157020), Chkb (107160254).
Step 2: Choline phosphate <=> CDP-choline. CTP + Choline phosphate <=> Diphosphate + CDP-choline (R01890, EC 2.7.7.15). Catalysed by choline-phosphate cytidylyltransferase: Pcyt1a (107143204), Pcyt1b (107144279).
Step 3: CDP-choline <=> Phosphatidylcholine. CDP-choline + 1,2-Diacyl-sn-glycerol <=> CMP + Phosphatidylcholine (R01321, EC 2.7.8.2). Catalysed by diacylglycerol cholinephosphotransferase: Chpt1 (107139969); choline/ethanolamine phosphotransferase: Cept1 (107158596).

The pathway described above: Metabolic pathways - Marmota marmota marmota (Alpine marmot)
KEGG pathway mmma01100
